One subsystem of scoGEM_before_transporter_addition (Sco-GEM), a genome-scale metabolic model of Streptomyces coelicolor A3(2): 5 reactions and 14 genes.
The model file names no subsystems; reactions are grouped by the subsystem or pathway that their identifiers have in BiGG, VMH, KEGG or MetaCyc, so a group may be only a fragment of its pathway.

reaction | equation | compartment | EC | gene rule | PMID
fatty-acid-CoA ligase (hexadecanoate) | ATP + CoA + Hexadecanoate (n-C16:0) <-> AMP + Palmitoyl-CoA (n-C16:0CoA) + Diphosphate | cytoplasm | 6.2.1.3 | SCO6196 or SCO6195 or SCO2131 or SCO2444 or SCO2561 or SCO2720 or SCO3436 or SCO4006 or SCO5983 or SCO6552 or SCO6968 or SCO7244 or SCO4503 or SCO6790 | -
fatty-acid-CoA ligase (hexadecenoate) | ATP + CoA + Hexadecenoate (n-C16:1) -> AMP + Hexadecenoyl-CoA (n-C16:1CoA) + Diphosphate | cytoplasm | 6.2.1.3 | SCO6196 or SCO6195 or SCO2131 or SCO2444 or SCO2561 or SCO2720 or SCO3436 or SCO4006 or SCO5983 or SCO6552 or SCO6968 or SCO7244 or SCO4503 or SCO6790 | -
fatty-acid-CoA ligase (octadecanoate) | ATP + CoA + octadecanoate (n-C18:0) -> AMP + Diphosphate + Stearoyl-CoA (n-C18:0CoA) | cytoplasm | 6.2.1.3 | SCO6196 or SCO6195 or SCO2131 or SCO2444 or SCO2561 or SCO2720 or SCO3436 or SCO4006 or SCO5983 or SCO6552 or SCO6968 or SCO7244 or SCO4503 or SCO6790 | -
fatty-acid-CoA ligase (octadecenoate) | ATP + CoA + octadecenoate (n-C18:1) -> AMP + Octadecenoyl-CoA (n-C18:1CoA) + Diphosphate | cytoplasm | 6.2.1.3 | SCO6196 or SCO6195 or SCO2131 or SCO2444 or SCO2561 or SCO2720 or SCO3436 or SCO4006 or SCO5983 or SCO6552 or SCO6968 or SCO7244 or SCO4503 or SCO6790 | -
fatty-acid-CoA ligase (octanoate) | ATP + CoA + octanoate (n-C8:0) -> AMP + Octanoyl-CoA (n-C8:0CoA) + Diphosphate | cytoplasm | 6.2.1.3 | SCO6196 or SCO6195 or SCO2131 or SCO2444 or SCO2561 or SCO2720 or SCO3436 or SCO4006 or SCO5983 or SCO6552 or SCO6968 or SCO7244 or SCO4503 or SCO6790 | -

Subsystem: Fatty acid activation